AGORA2 Helicobacter pylori P12: Phenylalanine metabolism
Organism: Helicobacter pylori P12
10 reactions and 12 genes.
Reactions are grouped by the subsystem they have in other AGORA2 strains.

- D-Erythrose 4-phosphate + H2O + Phosphoenolpyruvate => 2-Dehydro-3-deoxy-D-arabino-heptonate 7-phosphate + phosphate in the cytoplasm. 3-deoxy-D-arabino-heptulosonate 7-phosphate synthetase (EC 4.1.2.15), encoded by unknown gene and HPP12_RS00695 and unknown gene.
- 2-Dehydro-3-deoxy-D-arabino-heptonate 7-phosphate => 3-Dehydroquinate + phosphate in the cytoplasm. 3-dehydroquinate synthase (EC 4.2.3.4), encoded by HPP12_RS01465 or WP_001156333.1.
- 3-Dehydroquinate => 3-Dehydroshikimate + H2O in the cytoplasm. 3-dehydroquinate dehydratase, irreversible (EC 4.2.1.10), encoded by HPP12_RS02100 or WP_000699284.1.
- 3-Dehydroshikimate + H+ + NADPH <=> NADP+ + Shikimate in the cytoplasm. shikimate dehydrogenase (EC 1.1.1.25), encoded by HPP12_RS06245 or WP_000769629.1.
- ATP + Shikimate => ADP + H+ + Shikimate 5-phosphate in the cytoplasm. shikimate kinase (EC 2.7.1.71), encoded by 570508.6.167_1.peg.
- Phosphoenolpyruvate + Shikimate 5-phosphate <=> 5-O-(1-Carboxyvinyl)-3-phosphoshikimate + phosphate in the cytoplasm. 3-phosphoshikimate 1-carboxyvinyltransferase (EC 2.5.1.19), encoded by 570508.6.1069_6.peg.
- 5-O-(1-Carboxyvinyl)-3-phosphoshikimate => chorismate + phosphate in the cytoplasm. chorismate synthase (EC 4.2.3.5), encoded by 570508.6.706.peg.
- chorismate => Prephenate in the cytoplasm. chorismate mutase (EC 5.4.99.5), encoded by 570508.6.306_10.peg or 570508.6.715_10_21.peg.
- L-Arogenate + Oxaloacetate <=> L-aspartate + Prephenate in the cytoplasm. L-arogenate:2-oxoglutarate aminotransferase (EC 2.6.1.57), encoded by 570508.6.715_10_21.peg.
- 2-Oxoglutarate + L-phenylalanine <=> L-glutamate + keto-phenylpyruvate in the cytoplasm. Phenylalanine Transaminase (EC 2.6.1.1, 2.6.1.42, 2.6.1.5, 2.6.1.57, 2.6.1.58, 2.6.1.9), encoded by 570508.6.715_10_21.peg.

Genes: 570508.6.306_10.peg, 570508.6.715_10_21.peg, 570508.6.706.peg, HPP12_RS00695, HPP12_RS01465, WP_001156333.1, HPP12_RS02100, WP_000699284.1, 570508.6.1069_6.peg, HPP12_RS06245, WP_000769629.1, 570508.6.167_1.peg